Abiotrophia defectiva ATCC 49176 (cgj-tang/MAMBO_MCMC_run): Transport, extracellular
Organism: Abiotrophia defectiva ATCC 49176
62 reactions and 44 genes.
The model file names no subsystems; reactions are grouped by the subsystem or pathway that their identifiers have in BiGG, VMH, KEGG or MetaCyc, so a group may be only a fragment of its pathway.

- acetaldehyde [extracellular] ⇌ acetaldehyde [cytosol]. acetaldehyde reversible transport, no gene assigned.
- acetate [extracellular] ⇌ acetate [cytosol]. acetate transporter, no gene assigned.
- L-alanyl-L-aspartate [extracellular] + ATP [cytosol] + Water [cytosol] → ADP [cytosol] + L-alanyl-L-aspartate [cytosol] + proton [cytosol] + hydrogenphosphate [cytosol]. L-alanyl-L-aspartate transport via ABC system, encoded by 592010.4.peg.2830 [g62] or 592010.4.peg.978 [g63] or 592010.4.peg.2194 [g64] or 592010.4.peg.2834 [g65] or 592010.4.peg.2833 [g66] or 592010.4.peg.2264 [g67] or 592010.4.peg.2829 [g68] or 592010.4.peg.2831 [g69].
- L-alanyl-L-glutamine [extracellular] + ATP [cytosol] + Water [cytosol] → ADP [cytosol] + L-alanyl-L-glutamine [cytosol] + proton [cytosol] + hydrogenphosphate [cytosol]. L-alanyl-L-glutamine transport via ABC system, encoded by 592010.4.peg.2830 [g62] or 592010.4.peg.978 [g63] or 592010.4.peg.2194 [g64] or 592010.4.peg.2834 [g65] or 592010.4.peg.2833 [g66] or 592010.4.peg.2264 [g67] or 592010.4.peg.2829 [g68] or 592010.4.peg.2831 [g69].
- L-alanyl-L-glutamate [extracellular] + ATP [cytosol] + Water [cytosol] → ADP [cytosol] + L-alanyl-L-glutamate [cytosol] + proton [cytosol] + hydrogenphosphate [cytosol]. L-alanyl-L-glutamate transport via ABC system, encoded by 592010.4.peg.2830 [g62] or 592010.4.peg.978 [g63] or 592010.4.peg.2194 [g64] or 592010.4.peg.2834 [g65] or 592010.4.peg.2833 [g66] or 592010.4.peg.2264 [g67] or 592010.4.peg.2829 [g68] or 592010.4.peg.2831 [g69].
- L-alanylglycine [extracellular] + ATP [cytosol] + Water [cytosol] → ADP [cytosol] + L-alanylglycine [cytosol] + proton [cytosol] + hydrogenphosphate [cytosol]. L-alanylglycine transport via ABC system, encoded by 592010.4.peg.2830 [g62] or 592010.4.peg.978 [g63] or 592010.4.peg.2194 [g64] or 592010.4.peg.2834 [g65] or 592010.4.peg.2833 [g66] or 592010.4.peg.2264 [g67] or 592010.4.peg.2829 [g68] or 592010.4.peg.2831 [g69].
- L-alanyl-L-histidine [extracellular] + ATP [cytosol] + Water [cytosol] → ADP [cytosol] + L-alanyl-L-histidine [cytosol] + proton [cytosol] + hydrogenphosphate [cytosol]. L-alanyl-L-histidine transport via ABC system, encoded by 592010.4.peg.2830 [g62] or 592010.4.peg.978 [g63] or 592010.4.peg.2194 [g64] or 592010.4.peg.2834 [g65] or 592010.4.peg.2833 [g66] or 592010.4.peg.2264 [g67] or 592010.4.peg.2829 [g68] or 592010.4.peg.2831 [g69].
- L-alanyl-L-leucine [extracellular] + ATP [cytosol] + Water [cytosol] → ADP [cytosol] + L-alanyl-L-leucine [cytosol] + proton [cytosol] + hydrogenphosphate [cytosol]. L-alanyl-L-leucine transport via ABC system, encoded by 592010.4.peg.2830 [g62] or 592010.4.peg.978 [g63] or 592010.4.peg.2194 [g64] or 592010.4.peg.2834 [g65] or 592010.4.peg.2833 [g66] or 592010.4.peg.2264 [g67] or 592010.4.peg.2829 [g68] or 592010.4.peg.2831 [g69].
- L-alanyl-L-threonine [extracellular] + ATP [cytosol] + Water [cytosol] → ADP [cytosol] + L-alanyl-L-threonine [cytosol] + proton [cytosol] + hydrogenphosphate [cytosol]. L-alanyl-L-threonine transport via ABC system, encoded by 592010.4.peg.2830 [g62] or 592010.4.peg.978 [g63] or 592010.4.peg.2194 [g64] or 592010.4.peg.2834 [g65] or 592010.4.peg.2833 [g66] or 592010.4.peg.2264 [g67] or 592010.4.peg.2829 [g68] or 592010.4.peg.2831 [g69].
- L-alanine [extracellular] + proton [extracellular] ⇌ L-alanine [cytosol] + proton [cytosol]. L-alanine reversible transport via proton symport, no gene assigned.
- L-argininium(1+) [extracellular] + proton [extracellular] → L-argininium(1+) [cytosol] + proton [cytosol]. L arginine transport in via proton symport, no gene assigned.
- L-argininium(1+) [extracellular] + Ornithine [cytosol] ⇌ L-argininium(1+) [cytosol] + Ornithine [extracellular]. Y+LAT2 Utilized transport, encoded by 592010.4.peg.2340 [g588].
- arsenite [extracellular] ⇌ arsenite [cytosol]. arsenite transport via diffusion, encoded by 592010.4.peg.1567 [g94].
- ATP [cytosol] + Biotin [extracellular] + Water [cytosol] → ADP [cytosol] + Biotin [cytosol] + proton [cytosol] + hydrogenphosphate [cytosol]. Biotin transport via ABC system, encoded by 592010.4.peg.1819 [g115].
- calcium(2+) [extracellular] + proton [cytosol] → calcium(2+) [cytosol] + proton [extracellular]. Calcium transport via proton antiport, irreversible, no gene assigned.
- ATP [cytosol] + Cob(I)alamin [extracellular] + Water [cytosol] → ADP [cytosol] + Cob(I)alamin [cytosol] + proton [cytosol] + hydrogenphosphate [cytosol]. Cob(1)alamin transport via ABC system (EC 3.6.3.33), encoded by (592010.4.peg.2387 [g35] or 592010.4.peg.742 [g36] or 592010.4.peg.162 [g37]) and (592010.4.peg.741 [g38] or 592010.4.peg.2388 [g39]) and Unknown [g16] and (592010.4.peg.2386 [g40] or 592010.4.peg.743 [g41]).
- ATP [cytosol] + L-cysteinylglycine [extracellular] + Water [cytosol] → ADP [cytosol] + L-cysteinylglycine [cytosol] + proton [cytosol] + hydrogenphosphate [cytosol]. L-cysteinylglycine transport via ABC system, encoded by 592010.4.peg.2830 [g62] or 592010.4.peg.978 [g63] or 592010.4.peg.2194 [g64] or 592010.4.peg.2834 [g65] or 592010.4.peg.2833 [g66] or 592010.4.peg.2264 [g67] or 592010.4.peg.2829 [g68] or 592010.4.peg.2831 [g69].
- carbon dioxide [extracellular] ⇌ carbon dioxide [cytosol]. CO2 transporter via diffusion, no gene assigned.
- L-cysteine [extracellular] + proton [extracellular] ⇌ L-cysteine [cytosol] + proton [cytosol]. L-cysteine reversible transport via proton symport, no gene assigned.
- ATP [cytosol] + Dextrin [extracellular] + Water [cytosol] → ADP [cytosol] + Dextrin [cytosol] + proton [cytosol] + hydrogenphosphate [cytosol]. Dextrin uptake via ABC transporter, no gene assigned.
- ATP [cytosol] + 2-deoxy-D-ribose [extracellular] + Water [cytosol] → ADP [cytosol] + 2-deoxy-D-ribose [cytosol] + proton [cytosol] + hydrogenphosphate [cytosol]. Deoxyribose transport via ABC system, encoded by Unknown [g16] and (592010.4.peg.1237 [g175] or 592010.4.peg.2335 [g176] or 592010.4.peg.2233 [g177] or 592010.4.peg.2336 [g178] or 592010.4.peg.2481 [g179]) and (592010.4.peg.2232 [g180] or 592010.4.peg.2480 [g181] or 592010.4.peg.2334 [g182] or 592010.4.peg.1086 [g183] or 592010.4.peg.1239 [g184] or 592010.4.peg.3021 [g185]) and Unknown [g16].
- proton [extracellular] + (R)-lactate [extracellular] ⇌ proton [cytosol] + (R)-lactate [cytosol]. D-lactate transport via proton symport, no gene assigned.
- ethanol [extracellular] ⇌ ethanol [cytosol]. ethanol reversible transport (EC 2.8.2.4), no gene assigned.
- Formate [extracellular] + proton [extracellular] ⇌ Formate [cytosol] + proton [cytosol]. formate transport in via proton symport, encoded by 592010.4.peg.1228 [g209].
- L-glutamine [extracellular] + proton [extracellular] ⇌ L-glutamine [cytosol] + proton [cytosol]. L-glutamine reversible transport via proton symport, no gene assigned.
- ATP [cytosol] + Glycyl-L-asparagine [extracellular] + Water [cytosol] → ADP [cytosol] + Glycyl-L-asparagine [cytosol] + proton [cytosol] + hydrogenphosphate [cytosol]. Glycyl-L-asparagine transport via ABC system, encoded by 592010.4.peg.2830 [g62] or 592010.4.peg.978 [g63] or 592010.4.peg.2194 [g64] or 592010.4.peg.2834 [g65] or 592010.4.peg.2833 [g66] or 592010.4.peg.2264 [g67] or 592010.4.peg.2829 [g68] or 592010.4.peg.2831 [g69].
- ATP [cytosol] + Glycyl-L-aspartate [extracellular] + Water [cytosol] → ADP [cytosol] + Glycyl-L-aspartate [cytosol] + proton [cytosol] + hydrogenphosphate [cytosol]. Glycyl-L-aspartate transport via ABC system, encoded by 592010.4.peg.2830 [g62] or 592010.4.peg.978 [g63] or 592010.4.peg.2194 [g64] or 592010.4.peg.2834 [g65] or 592010.4.peg.2833 [g66] or 592010.4.peg.2264 [g67] or 592010.4.peg.2829 [g68] or 592010.4.peg.2831 [g69].
- ATP [cytosol] + Glycyl-L-glutamine [extracellular] + Water [cytosol] → ADP [cytosol] + Glycyl-L-glutamine [cytosol] + proton [cytosol] + hydrogenphosphate [cytosol]. Glycyl-L-glutamine transport via ABC system, encoded by 592010.4.peg.2830 [g62] or 592010.4.peg.978 [g63] or 592010.4.peg.2194 [g64] or 592010.4.peg.2834 [g65] or 592010.4.peg.2833 [g66] or 592010.4.peg.2264 [g67] or 592010.4.peg.2829 [g68] or 592010.4.peg.2831 [g69].
- ATP [cytosol] + Glycyl-L-glutamate [extracellular] + Water [cytosol] → ADP [cytosol] + Glycyl-L-glutamate [cytosol] + proton [cytosol] + hydrogenphosphate [cytosol]. Glycyl-L-glutamate transport via ABC system, encoded by 592010.4.peg.2830 [g62] or 592010.4.peg.978 [g63] or 592010.4.peg.2194 [g64] or 592010.4.peg.2834 [g65] or 592010.4.peg.2833 [g66] or 592010.4.peg.2264 [g67] or 592010.4.peg.2829 [g68] or 592010.4.peg.2831 [g69].
- Glycylleucine [extracellular] + proton [extracellular] → Glycylleucine [cytosol] + proton [cytosol]. transport of Glycylleucine by the apical PEPT1 amino acid transporters across the brush border cells of the enterocytes of the intestine and renal cells, encoded by 592010.4.peg.2830 [g62] or 592010.4.peg.978 [g63] or 592010.4.peg.2194 [g64] or 592010.4.peg.2834 [g65] or 592010.4.peg.2833 [g66] or 592010.4.peg.2264 [g67] or 592010.4.peg.2829 [g68] or 592010.4.peg.2831 [g69].
- Glycylleucine + Water ⇌ Glycine + L-leucine in the cytosol. hydrolysis of Glycylleucine in the small intestine for cellular uptake (EC 3.4.11.2), encoded by 592010.4.peg.618 [g58] or 592010.4.peg.2981 [g59] or 592010.4.peg.1612 [g60] or 592010.4.peg.1004 [g61].
- Glycylproline + Water ⇌ Glycine + L-proline in the cytosol. hydrolysis of Prolylglycine in the small intestine for cellular uptake (EC 3.4.13.18), encoded by 592010.4.peg.618 [g58] or 592010.4.peg.2981 [g59] or 592010.4.peg.1612 [g60] or 592010.4.peg.1004 [g61].
- Glycine [extracellular] + proton [extracellular] ⇌ Glycine [cytosol] + proton [cytosol]. glycine reversible transport via proton symport, no gene assigned.
- Glycine [extracellular] + Sodium [extracellular] ⇌ Glycine [cytosol] + Sodium [cytosol]. glycine reversible transport via sodium symport, encoded by 592010.4.peg.2743 [g261].
- ATP [cytosol] + Glycyl-L-methionine [extracellular] + Water [cytosol] → ADP [cytosol] + Glycyl-L-methionine [cytosol] + proton [cytosol] + hydrogenphosphate [cytosol]. Glycyl-L-methionine transport via ABC system, encoded by 592010.4.peg.2830 [g62] or 592010.4.peg.978 [g63] or 592010.4.peg.2194 [g64] or 592010.4.peg.2834 [g65] or 592010.4.peg.2833 [g66] or 592010.4.peg.2264 [g67] or 592010.4.peg.2829 [g68] or 592010.4.peg.2831 [g69].
- ATP [cytosol] + Glycylphenylalanine [extracellular] + Water [cytosol] → ADP [cytosol] + Glycylphenylalanine [cytosol] + proton [cytosol] + hydrogenphosphate [cytosol]. Glycyl-L-phenylalanine transport via ABC system, encoded by 592010.4.peg.2830 [g62] or 592010.4.peg.978 [g63] or 592010.4.peg.2194 [g64] or 592010.4.peg.2834 [g65] or 592010.4.peg.2833 [g66] or 592010.4.peg.2264 [g67] or 592010.4.peg.2829 [g68] or 592010.4.peg.2831 [g69].
- ATP [cytosol] + Glycylproline [extracellular] + Water [cytosol] → ADP [cytosol] + Glycylproline [cytosol] + proton [cytosol] + hydrogenphosphate [cytosol]. Glycyl-L-proline transport via ABC system, encoded by 592010.4.peg.2830 [g62] or 592010.4.peg.978 [g63] or 592010.4.peg.2194 [g64] or 592010.4.peg.2834 [g65] or 592010.4.peg.2833 [g66] or 592010.4.peg.2264 [g67] or 592010.4.peg.2829 [g68] or 592010.4.peg.2831 [g69].
- Water [extracellular] ⇌ Water [cytosol]. H2O transport via diffusion, no gene assigned.
- ATP [cytosol] + Water [cytosol] + Hg2+ [cytosol] → ADP [cytosol] + proton [cytosol] + Hg2+ [extracellular] + hydrogenphosphate [cytosol]. Mercury (Hg+2) ABC transporter, encoded by 592010.4.peg.856 [g119] or 592010.4.peg.2330 [g120] or 592010.4.peg.727 [g121].
- Hypoxanthine [extracellular] ⇌ Hypoxanthine [cytosol]. Hypoxanthine transport, encoded by 592010.4.peg.709 [g282].
- proton [extracellular] + L-lysinium(1+) [extracellular] ⇌ proton [cytosol] + L-lysinium(1+) [cytosol]. L-lysine reversible transport via proton symport, no gene assigned.
- proton [extracellular] + (S)-lactate [extracellular] ⇌ proton [cytosol] + (S)-lactate [cytosol]. L-lactate reversible transport via proton symport, encoded by 592010.4.peg.837 [g310].
- ATP [cytosol] + Water [cytosol] + L-methionyl-L-alanine [extracellular] → ADP [cytosol] + proton [cytosol] + L-methionyl-L-alanine [cytosol] + hydrogenphosphate [cytosol]. L-methionyl-L-alanine transport via ABC system, encoded by 592010.4.peg.2830 [g62] or 592010.4.peg.978 [g63] or 592010.4.peg.2194 [g64] or 592010.4.peg.2834 [g65] or 592010.4.peg.2833 [g66] or 592010.4.peg.2264 [g67] or 592010.4.peg.2829 [g68] or 592010.4.peg.2831 [g69].
- Menaquinone 7 [extracellular] → Menaquinone 7 [cytosol]. Menaquinone secretion (menaquinone 7), no gene assigned.
- proton [cytosol] + Nicotinate [cytosol] ⇌ proton [extracellular] + Nicotinate [extracellular]. Nicotinic acid transport by proton symport reversible, no gene assigned.
- Ammonium [extracellular] ⇌ Ammonium [cytosol]. NH4tb (EC 3.2.1.18), no gene assigned.
- O2 [extracellular] ⇌ O2 [cytosol]. o2 transport (diffusion) (EC 3.1.3.5), no gene assigned.
- octadecanoate (n-C18:0) [extracellular] ⇌ octadecanoate (n-C18:0) [cytosol]. fatty acid transport via diffusion, no gene assigned.
- ATP [cytosol] + Water [cytosol] + Lead [cytosol] → ADP [cytosol] + proton [cytosol] + Lead [extracellular] + hydrogenphosphate [cytosol]. Lead (Pb+2) ABC transporter, encoded by 592010.4.peg.856 [g119] or 592010.4.peg.2330 [g120] or 592010.4.peg.727 [g121].
- ATP [cytosol] + Water [cytosol] + (R)-Pantothenate [extracellular] → ADP [cytosol] + proton [cytosol] + hydrogenphosphate [cytosol] + (R)-Pantothenate [cytosol]. Pantothenate transport via ECF transporter, no gene assigned.
- Pyridoxal [extracellular] ⇌ Pyridoxal [cytosol]. Pyridoxal transport (EC 3.4.2.1), no gene assigned.
- ATP [cytosol] + Water [cytosol] + D-ribose [cytosol] → ADP [cytosol] + proton [cytosol] + hydrogenphosphate [cytosol] + D-ribose [extracellular]. D-ribose transport out via ABC system, encoded by Unknown [g16] and (592010.4.peg.1237 [g175] or 592010.4.peg.2335 [g176] or 592010.4.peg.2233 [g177] or 592010.4.peg.2336 [g178] or 592010.4.peg.2481 [g179]) and (592010.4.peg.2232 [g180] or 592010.4.peg.2480 [g181] or 592010.4.peg.2334 [g182] or 592010.4.peg.1086 [g183] or 592010.4.peg.1239 [g184] or 592010.4.peg.3021 [g185]) and Unknown [g16].
- proton [extracellular] + Riboflavin [extracellular] ⇌ proton [cytosol] + Riboflavin [cytosol]. riboflavin transport in via proton symport reversible, encoded by 592010.4.peg.770 [g411].
- ATP [cytosol] + Water [cytosol] + Siroheme [extracellular] → ADP [cytosol] + proton [cytosol] + hydrogenphosphate [cytosol] + Siroheme [cytosol]. Siroheme transport via ABC system, no gene assigned.
- ATP [cytosol] + Water [cytosol] + Stachyose [extracellular] → ADP [cytosol] + proton [cytosol] + hydrogenphosphate [cytosol] + Stachyose [cytosol]. stachyose transport via ABC system (import), no gene assigned.
- proton [extracellular] + Succinate [extracellular] ⇌ proton [cytosol] + Succinate [cytosol]. succinate transport via proton symport, no gene assigned.
- proton [extracellular] + Sucrose [extracellular] → proton [cytosol] + Sucrose [cytosol]. sucrose transport in via proton symport, no gene assigned.
- proton [extracellular] + Thymidine [extracellular] ⇌ proton [cytosol] + Thymidine [cytosol]. thymidine transport in via proton symport reversible, no gene assigned.
- proton [cytosol] + Thiamin [extracellular] ⇌ proton [extracellular] + Thiamin [cytosol]. Thiamine transport in via proton  antiport, no gene assigned.
- proton [extracellular] + trimethylamine [extracellular] ⇌ proton [cytosol] + trimethylamine [cytosol]. Trimethylamine transport via proton symport, reversible, no gene assigned.
- aldehydo-D-xylose [extracellular] ⇌ aldehydo-D-xylose [cytosol]. D-xylose reversible transport (EC 1.1.1.204), encoded by 592010.4.peg.1389 [g479] or 592010.4.peg.671 [g480].
- Chloride [extracellular] ⇌ Chloride [cytosol]. Major Facilitator(MFS) TCDB:2.A.1.14.6, no gene assigned.